# Toluene degradation - Mycolicibacterium gilvum Spyr1
KEGG pathway msp00623
Organism: Mycolicibacterium gilvum Spyr1 (Prokaryotes > Bacteria > Actinomycetota > Mycolicibacterium)
Genes are placed on KEGG's reference pathway by orthology. The organism may not use every step.
Class: Metabolism > Xenobiotics biodegradation and metabolism

Reactions:
* Benzyl alcohol => Benzaldehyde. Benzyl alcohol + NAD+ <=> Benzaldehyde + NADH + H+ (R01763, EC 1.1.1.90). Catalysed by aryl-alcohol dehydrogenase: Mspyr1_01060.
* 4-Methylcatechol => 3-Methyl-cis,cis-hexadienedioate. 4-Methylcatechol + Oxygen <=> 3-Methyl-cis,cis-hexadienedioate (R05299, EC 1.13.11.1). Catalysed by catechol 1,2-dioxygenase: Mspyr1_48200.
* 3-Chloro-2-methyldienelactone => 3-Chloro-2-methylmaleylacetate. 3-Chloro-2-methyldienelactone + H2O <=> 3-Chloro-2-methylmaleylacetate (R09220, EC 3.1.1.45). Catalysed by carboxymethylenebutenolidase: Mspyr1_26400, Mspyr1_33520.
* 2-Chloro-5-methyl-cis-dienelactone => 2-Chloro-5-methylmaleylacetate. 2-Chloro-5-methyl-cis-dienelactone + H2O <=> 2-Chloro-5-methylmaleylacetate (R09222, EC 3.1.1.45). Catalysed by carboxymethylenebutenolidase: Mspyr1_26400, Mspyr1_33520.
